Organism: Saccharomyces cerevisiae S288C
Source: YMDB

Proteins
Probable 1-acyl-sn-glycerol-3-phosphate acyltransferase (SLC1, YDL052C, P33333); Glycerol-3-phosphate O-acyltransferase 1 (GPT1, YBL011W, P32784); Glycerol-3-phosphate O-acyltransferase 2 (GPT2, YKR067W, P36148); Lysophospholipid acyltransferase (ALE1, YOR175C, Q08548); CDP-diacylglycerol--glycerol-3-phosphate 3-phosphatidyltransferase (PGS1, YCL004W, P25578); Phosphatidate cytidylyltransferase (CDS1, YBR029C, P38221); Cardiolipin synthase (CRD1, YDL142C, Q07560); Lipase 5 (TGL5, YOR081C, Q12043); Lipase 4 (TGL4, YKR089C, P36165); Phosphatidylglycerophosphatase GEP4, mitochondrial (GEP4, YHR100C, P38812); Taz1p (N1NWI7); Cld1p (N1P9W4); Mitochondrial distribution and morphology protein 35 (MDM35, YKL053C-A, O60200); Mitochondrial distribution and morphology protein 10 (MDM10, YAL010C, P18409); Maintenance of mitochondrial morphology protein 1 (MMM1, YLL006W, P41800); Mitochondrial distribution and morphology protein 34 (MDM34, YGL219C, P53083); Phosphatidate cytidylyltransferase, mitochondrial (TAM41, YGR046W, P53230); Protein UPS1, mitochondrial (UPS1, YLR193C, Q05776); Lysophosphatidic acid:oleoyl-CoA acyltransferase 1 (LOA1, YPR139C, Q06508); Mitochondrial distribution and morphology protein 12 (MDM12, YOL009C, Q92328)

Metabolites
Coenzyme A; Glycerol 3-phosphate; Pyrophosphate; LPA(16:0/0:0); Cytidine triphosphate; Palmityl-CoA; Dihydroxyacetone phosphate; Cytidine monophosphate; NADPH; NADP; hexadec-2-enoyl-CoA; palmitoyl-CoA; hydron; water; phosphate; PA(16:0/16:1(9Z)); CL(10:0/15:0/23:1(9Z)/24:1(9Z)); 1-MLCL(0:0/16:0/16:0/16:0); 2-MLCL(16:0/16:0/16:0/0:0); CDP-DG(10:0/15:0); CDP-DG(23:1(9Z)/24:1(9Z)); PA(10:0/15:0); PGP(16:0/16:0); PG(16:0/16:0); Glycerone phosphate

Reactions of these enzymes among the pathway's metabolites
1. PA(10:0/15:0) + Hydrogen Ion + Cytidine triphosphate => Pyrophosphate + CDP-DG(10:0/15:0); enzyme: Phosphatidate cytidylyltransferase (CDS1), Phosphatidate cytidylyltransferase, mitochondrial (TAM41)
2. CDP-DG(10:0/15:0) + Glycerol 3-phosphate => PGP(16:0/16:0) + Hydrogen Ion + Cytidine monophosphate; enzyme: CDP-diacylglycerol--glycerol-3-phosphate 3-phosphatidyltransferase (PGS1)
3. PGP(16:0/16:0) + water => phosphate + PG(16:0/16:0); enzyme: Phosphatidylglycerophosphatase GEP4, mitochondrial (GEP4)
4. PG(16:0/16:0) + CDP-DG(23:1(9Z)/24:1(9Z)) => Cytidine monophosphate + Hydrogen Ion + CL(10:0/15:0/23:1(9Z)/24:1(9Z)); enzyme: Cardiolipin synthase (CRD1)
5. CL(10:0/15:0/23:1(9Z)/24:1(9Z)) => 1-MLCL(0:0/16:0/16:0/16:0); enzyme: Cld1p (N1P9W4)
6. 2-MLCL(16:0/16:0/16:0/0:0) => CL(10:0/15:0/23:1(9Z)/24:1(9Z)); enzyme: Taz1p (N1NWI7)

Pathway: Cardiolipin Biosynthesis CL(10:0/15:0/23:1(9Z)/24:1(9Z)) (PW004900)